One subsystem of iCN718 strain model 1096995.4, a genome-scale metabolic model of Acinetobacter baumannii strain 1096995.4: 9 reactions and 7 genes.

1. Glutamine-fructose-6-phosphate transaminase, EC 2.6.1.16
   D-Fructose 6-phosphate + L-Glutamine → D-Glucosamine 6-phosphate + L-Glutamate  (cytosol)
   Genes: ABAYE0089

2. Phosphoglucosamine mutase, EC 5.4.2.10
   D-Glucosamine 1-phosphate ⇌ D-Glucosamine 6-phosphate  (cytosol)
   Genes: ABAYE0167

3. Glucosamine-1-phosphate N-acetyltransferase, EC 2.3.1.157, 2.3.1.4
   Acetyl-CoA + D-Glucosamine 1-phosphate → N-Acetyl-D-glucosamine 1-phosphate + CoA + H+  (cytosol)
   Genes: ABAYE0090

4. UDP-N-acetylglucosamine diphosphorylase, EC 2.7.7.23
   N-Acetyl-D-glucosamine 1-phosphate + H+ + UTP C9H11N2O15P3 ⇌ Diphosphate + UDP-N-acetyl-D-glucosamine  (cytosol)
   Genes: ABAYE0090

5. UDP-N-acetyl-D-glucosamine 2-epimerase (Hydrolysis), EC 3.2.1.183, 5.1.3.14, 5.1.3.7
   H2O + UDP-N-acetyl-D-glucosamine ⇌ N-Acetyl-D-mannosamine + H+ + UDP C9H11N2O12P2  (cytosol)
   Genes: ABAYE0969

6. UDP-N-acetylglucosamine 2-epimerase, EC 5.1.3.14
   UDP-N-acetyl-D-glucosamine ⇌ UDP-N-acetyl-D-mannosamine  (cytosol)
   Genes: ABAYE0969

7. UDP-N-acetylglucosamine 1-carboxyvinyltransferase, EC 2.5.1.7
   Phosphoenolpyruvate + UDP-N-acetyl-D-glucosamine → Phosphate + UDP-N-acetyl-3-O-(1-carboxyvinyl)-D-glucosamine  (cytosol)
   Genes: ABAYE3133

8. UDP-N-acetylenolpyruvoylglucosamine reductase, EC 1.3.1.98
   H+ + NADPH + UDP-N-acetyl-3-O-(1-carboxyvinyl)-D-glucosamine → NADP+ + UDP-N-acetylmuramate  (cytosol)
   Genes: ABAYE1526

9. Beta-N-acetylhexosaminidase, cytosol, EC 3.2.1.52
   N,N'-diacetylchitobiose + H2O → 2 N-Acetyl-D-glucosamine  (cytosol)
   Genes: ABAYE3272

Subsystem: Aminosugars metabolism